Glycerophospholipid metabolism in Staphylococcus aureus M1228 (part 1 of 2)
Subsystem of AGORA2 Staphylococcus aureus M1228, a genome-scale metabolic model of Staphylococcus aureus M1228, version 2.01. It holds 161 reactions and 23 genes.

reaction | equation | compartment | EC | gene rule | PMID
AIHPDCOATA: 14-methyl-hexa-decanoyl-ACP[acyl-carrier-protein] transferase | 14-methyl-hexa-decanoyl-ACP + Coenzyme A <-> acyl carrier protein + fa12coa,Anteiso-C17:0 CoA Anteisoheptadecanoyl-CoA | cytosol | 2.3.1.180 | I894_RS12695 | -
2MBCOATA: 2-methylbutanoyl-CoA[acyl-carrier-protein] transferase | 2-methylbutanoyl-CoA(4-) + acyl carrier protein <-> 2-methylbutanoyl-ACP,2-methylbutyryl-ACP + Coenzyme A | cytosol | 2.3.1.180 | I894_RS12695 | -
AIPDCOATA: 12-methyl-tetra-decanoyl-ACP[acyl-carrier-protein] transferase | 12-methyl-tetra-decanoyl-ACP + Coenzyme A <-> acyl carrier protein + fa4coa,Anteiso-C15:0 CoA Anteisopentadecanoyl-CoA | cytosol | 2.3.1.180 | I894_RS12695 | -
IBCOATA: 2-methylpropionyl-CoA[acyl-carrier-protein] transferase | acyl carrier protein + isobutyryl-CoA(4-) <-> 2-methylpropionyl-ACP,isobutyryl-ACP + Coenzyme A | cytosol | 2.3.1.180 | I894_RS12695 | -
IHDCOATA: 14-methyl-pentadecanoyl-ACP[acyl-carrier-protein] transferase | 14-methyl-pentadecanoyl-ACP + Coenzyme A <-> acyl carrier protein + fa6coa,Iso-C16:0 CoA Isohexadecanoyl-CoA | cytosol | 2.3.1.180 | I894_RS12695 | -
IHPDCOATA: 15-methyl-hexa-decanoyl-ACP[acyl-carrier-protein] transferase | 15-methyl-hexa-decanoyl-ACP + Coenzyme A <-> acyl carrier protein + fa11coa, Iso-C17:0 CoA Isoheptadecanoyl-CoA | cytosol | 2.3.1.180 | I894_RS12695 | -
IPDCOATA: 13-methyl-tetra-decanoyl-ACP[acyl-carrier-protein] transferase | 13-methyl-tetra-decanoyl-ACP + Coenzyme A <-> acyl carrier protein + fa3coa,Iso-C15:0 CoA Isopentadecanoyl-CoA | cytosol | 2.3.1.180 | I894_RS12695 | -
ITDCOATA: 12-methyl-tridecanoyl-ACP[acyl-carrier-protein] transferase | 12-methyl-tridecanoyl-ACP + Coenzyme A <-> acyl carrier protein + fa1coa,Iso-C14:0 CoA Isotetradecanoyl-CoA | cytosol | 2.3.1.180 | I894_RS12695 | -
IVCOATA: 3-methylbutanoyl-CoA[acyl-carrier-protein] transferase | acyl carrier protein + Isovaleryl-CoA <-> 3-methylbutanoyl-ACP,isovaleryl-ACP + Coenzyme A | cytosol | 2.3.1.180 | I894_RS12695 | -
PMTCOATA: hexadecanoyl-ACP[acyl-carrier-protein] transferase | Coenzyme A + Palmitoyl-ACP (n-C16:0ACP) <-> acyl carrier protein + Palmitoyl-CoA (n-C16:0CoA) | cytosol | 2.3.1.180 | I894_RS12695 | -
STCOATA: stearyl-ACP[acyl-carrier-protein] transferase | Coenzyme A + Octadecanoyl-ACP (n-C18:0ACP) <-> acyl carrier protein + Stearoyl-CoA (n-C18:0CoA) | cytosol | 2.3.1.180 | I894_RS12695 | -
TDCOATA: tetradecanoyl-ACP[acyl-carrier-protein] transferase | Coenzyme A + Myristoyl-ACP (n-C14:0ACP) <-> acyl carrier protein + Tetradecanoyl-CoA (n-C14:0CoA) | cytosol | 2.3.1.180 | I894_RS12695 | -
ACOAAGPAT140: myristoyl-1-acylglycerol-3-phosphate O-acyltransferase | 1-tetradecanoyl-sn-glycerol 3-phosphate + Tetradecanoyl-CoA (n-C14:0CoA) -> Coenzyme A + 1,2-ditetradecanoyl-sn-glycerol 3-phosphate | cytosol | 2.3.1.51 | I894_RS15515 | -
DASYN140: CDP-diacylglycerol synthetase (n-C14:0) | CTP + proton + 1,2-ditetradecanoyl-sn-glycerol 3-phosphate -> CDP-1,2-ditetradecanoylglycerol + Diphosphate | cytosol | 2.7.7.41 | I894_RS12850 | -
PGSA140: Phosphatidylglycerol synthase (n-C14:0) | CDP-1,2-ditetradecanoylglycerol + Glycerol 3-phosphate -> CMP + proton + Phosphatidylglycerophosphate (ditetradecanoyl, n-C14:0) | cytosol | 2.7.8.5 | I894_RS12960 | -
ACOAAGPAT180: stearoyl-1-acylglycerol-3-phosphate O-acyltransferase | 1-octadecanoyl-sn-glycerol 3-phosphate + Stearoyl-CoA (n-C18:0CoA) -> Coenzyme A + 1,2-dioctadecanoyl-sn-glycerol 3-phosphate | cytosol | 2.3.1.51 | I894_RS15515 | -
DASYN180: CDP-diacylglycerol synthetase (n-C18:0) | CTP + proton + 1,2-dioctadecanoyl-sn-glycerol 3-phosphate -> CDP-1,2-dioctadecanoylglycerol + Diphosphate | cytosol | 2.7.7.41 | I894_RS12850 | -
PGSA180: Phosphatidylglycerol synthase (n-C18:0) | CDP-1,2-dioctadecanoylglycerol + Glycerol 3-phosphate -> CMP + proton + Phosphatidylglycerophosphate (dioctadecanoyl, n-C18:0) | cytosol | 2.7.8.5 | I894_RS12960 | -
PGPP180: phosphatidylglycerol phosphate phosphatase (n-C18:0) | Water + Phosphatidylglycerophosphate (dioctadecanoyl, n-C18:0) -> Phosphatidylglycerol (dioctadecanoyl, n-C18:0) + hydrogenphosphate | cytosol | 3.1.3.27 | - | -
CLPNS180: stearoyl-cardiolipin synthase | 2 Phosphatidylglycerol (dioctadecanoyl, n-C18:0) <-> cardiolipin (tetraoctadecanoyl, n-C18:0) + Glycerol | cytosol | 2.7.8.- | I894_RS13190 or I894_RS04195 | -
CLPNS140: myristoyl-cardiolipin synthase | 2 Phosphatidylglycerol (ditetradecanoyl, n-C14:0) <-> cardiolipin (tetratetradecanoyl, n-C14:0) + Glycerol | cytosol | 2.7.8.- | I894_RS04195 or I894_RS13190 | -
CLPNS160: palmitoyl-cardiolipin synthase | 2 Phosphatidylglycerol (dihexadecanoyl, n-C16:0) <-> cardiolipin (tetrahexadecanoyl, n-C16:0) + Glycerol | cytosol | 2.7.8.- | I894_RS13190 or I894_RS04195 | -
CLPNSAI15: anteisopentadecanoyl-cardiolipin synthase | 2 Phosphatidylglycerol (12-methyl-tetradecanoyl, anteiso-C15) <-> cardiolipin (12-methyl-tetradecanoyl, anteiso-C15) + Glycerol | cytosol | 2.7.8.- | I894_RS13190 or I894_RS04195 | -
CLPNSAI17: anteisoheptadecanoyl-cardiolipin synthase | 2 Phosphatidylglycerol (14-methyl-hexadecanoyl, anteiso-C17) <-> cardiolipin (14-methyl-hexadecanoyl, anteiso-C17) + Glycerol | cytosol | 2.7.8.- | I894_RS04195 or I894_RS13190 | -
CLPNSI14: isotetradecanoyl-cardiolipin synthase | 2 Phosphatidylglycerol (12-methyltridecanoyl, iso-C14) <-> cardiolipin (12-methyl-tridecanoyl, iso-C14) + Glycerol | cytosol | 2.7.8.- | I894_RS04195 or I894_RS13190 | -
CLPNSI15: isopentadecanoyl-cardiolipin synthase | 2 Phosphatidylglycerol (13-methyltetradecanoyl, iso-C15) <-> cardiolipin (13-methyl-tetradecanoyl, iso-C15) + Glycerol | cytosol | 2.7.8.- | I894_RS13190 or I894_RS04195 | -
CLPNSI16: isohexadecanoyl-cardiolipin synthase | 2 Phosphatidylglycerol (14-methylpentadecanoyl, iso-C16) <-> cardiolipin (14-methyl-pentadecanoyl, iso-C16) + Glycerol | cytosol | 2.7.8.- | I894_RS04195 or I894_RS13190 | -
CLPNSI17: isoheptadecanoyl-cardiolipin synthase | 2 Phosphatidylglycerol (15-methyl-hexadecanoyl, iso-C17) <-> cardiolipin (15-methyl-hexadecanoyl, iso-C17) + Glycerol | cytosol | 2.7.8.- | I894_RS04195 or I894_RS13190 | -
GLYK: Glycerol Kinase | ATP + Glycerol -> ADP + Glycerol 3-phosphate + proton | cytosol | 2.7.1.30 | I894_RS13050 | -
G3PAT120: glycerol-3-phosphate acyltransferase (C12:0) | Dodecanoyl-ACP (n-C12:0ACP) + Glycerol 3-phosphate -> 1-acyl-sn-glycerol 3-phosphate(2-) + acyl carrier protein | cytosol | 2.3.1.15 | I894_RS13370 and I894_RS12690 | -
AGPAT120: 1-tetradecanoyl-sn-glycerol 3-phosphate O-acyltransferase (n-C12:0) | 1-acyl-sn-glycerol 3-phosphate(2-) + Dodecanoyl-ACP (n-C12:0ACP) -> acyl carrier protein + 1,2-didodecanoyl-sn-glycerol 3-phosphate | cytosol | 2.3.1.51 | I894_RS15515 | -
DASYN120: CDP-diacylglycerol synthetase (n-C12:0) | CTP + proton + 1,2-didodecanoyl-sn-glycerol 3-phosphate -> CDP-1,2-didodecanoylglycerol + Diphosphate | cytosol | 2.7.7.41 | I894_RS12850 | -
PGSA120: Phosphatidylglycerol synthase (n-C12:0) | CDP-1,2-didodecanoylglycerol + Glycerol 3-phosphate -> CMP + proton + Phosphatidylglycerophosphate (didodecanoyl, n-C12:0) | cytosol | 2.7.8.5 | I894_RS12960 | -
LPLIPAL1A120: Lysophospholipase L1 (2-acylglycerophosphotidate, n-C12:0) | 1-acyl-sn-glycerol 3-phosphate(2-) + Water -> laurate + Glycerol 3-phosphate + proton | cytosol | 3.1.1.5 | I894_RS13060 or I894_RS15700 | -
G3PAT140: glycerol-3-phosphate acyltransferase (C14:0) | Glycerol 3-phosphate + Myristoyl-ACP (n-C14:0ACP) -> 1-tetradecanoyl-sn-glycerol 3-phosphate + acyl carrier protein | cytosol | 2.3.1.15 | I894_RS13370 and I894_RS12690 | -
AGPAT140: 1-tetradecanoyl-sn-glycerol 3-phosphate O-acyltransferase (n-C14:0) | 1-tetradecanoyl-sn-glycerol 3-phosphate + Myristoyl-ACP (n-C14:0ACP) -> acyl carrier protein + 1,2-ditetradecanoyl-sn-glycerol 3-phosphate | cytosol | 2.3.1.51 | I894_RS15515 | -
LPLIPAL1A140: Lysophospholipase L1 (2-acylglycerophosphotidate, n-C14:0) | 1-tetradecanoyl-sn-glycerol 3-phosphate + Water -> Glycerol 3-phosphate + proton + tetradecanoate (n-C14:0) | cytosol | 3.1.1.5 | I894_RS13060 or I894_RS15700 | -
G3PAT141: glycerol-3-phosphate acyltransferase (C14:1) | Glycerol 3-phosphate + cis-tetradec-7-enoyl-[acyl-carrier protein] (n-C14:1) -> 1-tetradec-7-enoyl-sn-glycerol 3-phosphate + acyl carrier protein | cytosol | 2.3.1.15 | I894_RS13370 and I894_RS12690 | -
AGPAT141: 1-tetradec-7-enoyl-sn-glycerol 3-phosphate O-acyltransferase (n-C14:1) | 1-tetradec-7-enoyl-sn-glycerol 3-phosphate + cis-tetradec-7-enoyl-[acyl-carrier protein] (n-C14:1) -> acyl carrier protein + 1,2-ditetradec-7-enoyl-sn-glycerol 3-phosphate | cytosol | 2.3.1.51 | I894_RS15515 | -
DASYN141: CDP-diacylglycerol synthetase (n-C14:1) | CTP + proton + 1,2-ditetradec-7-enoyl-sn-glycerol 3-phosphate -> CDP-1,2-ditetradec-7-enoylglycerol + Diphosphate | cytosol | 2.7.7.41 | I894_RS12850 | -
PGSA141: Phosphatidylglycerol synthase (n-C14:1) | CDP-1,2-ditetradec-7-enoylglycerol + Glycerol 3-phosphate -> CMP + proton + Phosphatidylglycerophosphate (ditetradec-7-enoyl, n-C14:1) | cytosol | 2.7.8.5 | I894_RS12960 | -
LPLIPAL1A141: Lysophospholipase L1 (2-acylglycerophosphotidate, n-C14:1) | 1-tetradec-7-enoyl-sn-glycerol 3-phosphate + Water -> Glycerol 3-phosphate + proton + tetradecenoate (n-C14:1) | cytosol | 3.1.1.5 | I894_RS13060 or I894_RS15700 | -
G3PAT160: glycerol-3-phosphate acyltransferase (C16:0) | Glycerol 3-phosphate + Palmitoyl-ACP (n-C16:0ACP) -> 1-hexadecanoyl-sn-glycerol 3-phosphate + acyl carrier protein | cytosol | 2.3.1.15 | I894_RS13370 and I894_RS12690 | -
ACOAAGPAT160: palmitoyl-1-acylglycerol-3-phosphate O-acyltransferase | 1-hexadecanoyl-sn-glycerol 3-phosphate + Palmitoyl-CoA (n-C16:0CoA) -> Coenzyme A + 1,2-dihexadecanoyl-sn-glycerol 3-phosphate | cytosol | 2.3.1.51 | I894_RS15515 | -
DASYN160: CDP-diacylglycerol synthetase (n-C16:0) | CTP + proton + 1,2-dihexadecanoyl-sn-glycerol 3-phosphate -> CDP-1,2-dihexadecanoylglycerol + Diphosphate | cytosol | 2.7.7.41 | I894_RS12850 | -
PGSA160: Phosphatidylglycerol synthase (n-C16:0) | CDP-1,2-dihexadecanoylglycerol + Glycerol 3-phosphate -> CMP + proton + Phosphatidylglycerophosphate (dihexadecanoyl, n-C16:0) | cytosol | 2.7.8.5 | I894_RS12960 | -
AGPAT160: 1-hexadecanoyl-sn-glycerol 3-phosphate O-acyltransferase (n-C16:0) | 1-hexadecanoyl-sn-glycerol 3-phosphate + Palmitoyl-ACP (n-C16:0ACP) -> acyl carrier protein + 1,2-dihexadecanoyl-sn-glycerol 3-phosphate | cytosol | 2.3.1.51 | I894_RS15515 | -
LPLIPAL1A160: Lysophospholipase L1 (2-acylglycerophosphotidate, n-C16:0) | 1-hexadecanoyl-sn-glycerol 3-phosphate + Water -> Glycerol 3-phosphate + proton + Hexadecanoate (n-C16:0) | cytosol | 3.1.1.5 | I894_RS15700 or I894_RS13060 | -
G3PAT161: glycerol-3-phosphate acyltransferase (C16:1) | Glycerol 3-phosphate + cis-hexadec-9-enoyl-[acyl-carrier protein] (n-C16:1) -> 1-hexadec-9-enoyl-sn-glycerol 3-phosphate + acyl carrier protein | cytosol | 2.3.1.15 | I894_RS13370 and I894_RS12690 | -
AGPAT161: 1-hexadec-7-enoyl-sn-glycerol 3-phosphate O-acyltransferase (n-C16:1) | 1-hexadec-9-enoyl-sn-glycerol 3-phosphate + cis-hexadec-9-enoyl-[acyl-carrier protein] (n-C16:1) -> acyl carrier protein + 1,2-dihexadec-9-enoyl-sn-glycerol 3-phosphate | cytosol | 2.3.1.51 | I894_RS15515 | -
DASYN161: CDP-diacylglycerol synthetase (n-C16:1) | CTP + proton + 1,2-dihexadec-9-enoyl-sn-glycerol 3-phosphate -> CDP-1,2-dihexadec-9-enoylglycerol + Diphosphate | cytosol | 2.7.7.41 | I894_RS12850 | -
PGSA161: Phosphatidylglycerol synthase (n-C16:1) | CDP-1,2-dihexadec-9-enoylglycerol + Glycerol 3-phosphate -> CMP + proton + Phosphatidylglycerophosphate (dihexadec-9-enoyl, n-C16:1) | cytosol | 2.7.8.5 | I894_RS12960 | -
LPLIPAL1A161: Lysophospholipase L1 (2-acylglycerophosphotidate, n-C16:1) | 1-hexadec-9-enoyl-sn-glycerol 3-phosphate + Water -> Glycerol 3-phosphate + proton + Hexadecenoate (n-C16:1) | cytosol | 3.1.1.5 | I894_RS13060 or I894_RS15700 | -
G3PAT180: glycerol-3-phosphate acyltransferase (C18:0) | Glycerol 3-phosphate + Octadecanoyl-ACP (n-C18:0ACP) -> 1-octadecanoyl-sn-glycerol 3-phosphate + acyl carrier protein | cytosol | 2.3.1.15 | I894_RS13370 and I894_RS12690 | -
AGPAT180: 1-octadecanoyl-sn-glycerol 3-phosphate O-acyltransferase (n-C18:0) | 1-octadecanoyl-sn-glycerol 3-phosphate + Octadecanoyl-ACP (n-C18:0ACP) -> acyl carrier protein + 1,2-dioctadecanoyl-sn-glycerol 3-phosphate | cytosol | 2.3.1.51 | I894_RS15515 | -
PAPA180: Phosphatidate phosphatase (n-C18:0) | Water + 1,2-dioctadecanoyl-sn-glycerol 3-phosphate -> 1,2-Diacyl-sn-glycerol (dioctadecanoyl, n-C18:0) + hydrogenphosphate | cytosol | 3.1.3.4 | - | -
DAGK180: diacylglycerol kinase (n-C18:0) | 1,2-Diacyl-sn-glycerol (dioctadecanoyl, n-C18:0) + ATP -> ADP + proton + 1,2-dioctadecanoyl-sn-glycerol 3-phosphate | cytosol | 2.7.1.107 | I894_RS14800 | -
LPLIPAL1A180: Lysophospholipase L1 (2-acylglycerophosphotidate, n-C18:0) | 1-octadecanoyl-sn-glycerol 3-phosphate + Water -> Glycerol 3-phosphate + proton + octadecanoate (n-C18:0) | cytosol | 3.1.1.5 | I894_RS13060 or I894_RS15700 | -
G3PAT181: glycerol-3-phosphate acyltransferase (C18:1) | Glycerol 3-phosphate + cis-octadec-11-enoyl-[acyl-carrier protein] (n-C18:1) -> 1-octadec-11-enoyl-sn-glycerol 3-phosphate + acyl carrier protein | cytosol | 2.3.1.15 | I894_RS13370 and I894_RS12690 | -
AGPAT181: 1-octadec-7-enoyl-sn-glycerol 3-phosphate O-acyltransferase (n-C18:1) | 1-octadec-11-enoyl-sn-glycerol 3-phosphate + cis-octadec-11-enoyl-[acyl-carrier protein] (n-C18:1) -> acyl carrier protein + 1,2-dioctadec-11-enoyl-sn-glycerol 3-phosphate | cytosol | 2.3.1.51 | I894_RS15515 | -
DASYN181: CDP-diacylglycerol synthetase (n-C18:1) | CTP + proton + 1,2-dioctadec-11-enoyl-sn-glycerol 3-phosphate -> CDP-1,2-dioctadec-11-enoylglycerol + Diphosphate | cytosol | 2.7.7.41 | I894_RS12850 | -
PGSA181: Phosphatidylglycerol synthase (n-C18:1) | CDP-1,2-dioctadec-11-enoylglycerol + Glycerol 3-phosphate -> CMP + proton + Phosphatidylglycerophosphate (dioctadec-11-enoyl, n-C18:1) | cytosol | 2.7.8.5 | I894_RS12960 | -
LPLIPAL1A181: Lysophospholipase L1 (2-acylglycerophosphotidate, n-C18:1) | 1-octadec-11-enoyl-sn-glycerol 3-phosphate + Water -> Glycerol 3-phosphate + proton + octadecenoate (n-C18:1) | cytosol | 3.1.1.5 | I894_RS15700 or I894_RS13060 | -
G3PATAI15: anteisopentadecanoyl-glycerol-3-phosphate O-acyltransferase | fa4coa,Anteiso-C15:0 CoA Anteisopentadecanoyl-CoA + Glycerol 3-phosphate + proton -> 1-anteisopentadecanoyl-sn-glycerol 3-phosphate (12-methyl-tetradecanoyl, anteiso-C15) + Coenzyme A | cytosol | 2.3.1.15 | I894_RS12690 and I894_RS13370 | -
ACOAAGPATAI15: anteisopentadecanoyl-1-acylglycerol-3-phosphate O-acyltransferase | 1-anteisopentadecanoyl-sn-glycerol 3-phosphate (12-methyl-tetradecanoyl, anteiso-C15) + fa4coa,Anteiso-C15:0 CoA Anteisopentadecanoyl-CoA -> Coenzyme A + proton + 1,2-dianteisopentadecanoyl-sn-glycerol 3-phosphate (12-methyl-tetradecanoyl, anteiso-C15) | cytosol | 2.3.1.51 | I894_RS15515 | -
DASYNAI15: anteisopentadecanoyl-phosphatidate cytidylyltransferase | CTP + proton + 1,2-dianteisopentadecanoyl-sn-glycerol 3-phosphate (12-methyl-tetradecanoyl, anteiso-C15) -> CDP-1,2-dianteisopentadecanoylglycerol (12-methyl-tetradecanoyl, anteiso-C15) + Diphosphate | cytosol | 2.7.7.41 | I894_RS12850 | -
PGSAAI15: anteisopentadecanoyl-CDPdiacylglycerolsn-glycerol-3-phosphate 3-phosphatidyltransferase | CDP-1,2-dianteisopentadecanoylglycerol (12-methyl-tetradecanoyl, anteiso-C15) + Glycerol 3-phosphate -> CMP + proton + Phosphatidylglycerophosphate (12-methyl-tetradecanoyl, anteiso-C15) | cytosol | 2.7.8.5 | I894_RS12960 | -
G3PATAI17: anteisoheptadecanoyl-glycerol-3-phosphate O-acyltransferase | fa12coa,Anteiso-C17:0 CoA Anteisoheptadecanoyl-CoA + Glycerol 3-phosphate -> 1-anteisoheptadecanoyl-sn-glycerol 3-phosphate (14-methyl-hexadecanoyl, anteiso-C17) + Coenzyme A | cytosol | 2.3.1.15 | I894_RS12690 and I894_RS13370 | -
ACOAAGPATAI17: anteisoheptadecanoyl-1-acylglycerol-3-phosphate O-acyltransferase | 1-anteisoheptadecanoyl-sn-glycerol 3-phosphate (14-methyl-hexadecanoyl, anteiso-C17) + fa12coa,Anteiso-C17:0 CoA Anteisoheptadecanoyl-CoA -> Coenzyme A + 1,2-dianteisoheptadecanoyl-sn-glycerol 3-phosphate (14-methyl-hexadecanoyl, anteiso-C17) | cytosol | 2.3.1.51 | I894_RS15515 | -
DASYNAI17: anteisoheptadecanoyl-phosphatidate cytidylyltransferase | CTP + proton + 1,2-dianteisoheptadecanoyl-sn-glycerol 3-phosphate (14-methyl-hexadecanoyl, anteiso-C17) -> CDP-1,2-dianteisoheptadecanoylglycerol (14-methyl-hexadecanoyl, anteiso-C17) + Diphosphate | cytosol | 2.7.7.41 | I894_RS12850 | -
PGSAAI17: anteisoheptadecanoyl-CDPdiacylglycerolsn-glycerol-3-phosphate 3-phosphatidyltransferase | CDP-1,2-dianteisoheptadecanoylglycerol (14-methyl-hexadecanoyl, anteiso-C17) + Glycerol 3-phosphate -> CMP + proton + Phosphatidylglycerophosphate (14-methyl-hexadecanoyl, anteiso-C17) | cytosol | 2.7.8.5 | I894_RS12960 | -
PGPPAI17: anteisoheptadecanoyl-Phosphatidylglycerophosphate phosphohydrolase | Water + Phosphatidylglycerophosphate (14-methyl-hexadecanoyl, anteiso-C17) -> Phosphatidylglycerol (14-methyl-hexadecanoyl, anteiso-C17) + hydrogenphosphate | cytosol | 3.1.3.27 | - | -
PSSAAI17: anteisoheptadecanoyl-CDPdiacylglycerol-serine O-phosphatidyltransferase | CDP-1,2-dianteisoheptadecanoylglycerol (14-methyl-hexadecanoyl, anteiso-C17) + L-serine -> CMP + proton + Phosphatidylserine (14-methyl-hexadecanoyl, anteiso-C17) | cytosol | 2.7.8.8 | - | -
PSDAI17: anteisoheptadecanoyl-phosphatidylserine decarboxylase | proton + Phosphatidylserine (14-methyl-hexadecanoyl, anteiso-C17) -> Carbon dioxide + Phosphatidylethanolamine (14-methyl-hexadecanoyl, anteiso-C17) | cytosol | 4.1.1.65 | - | -
PAAI17P: anteisoheptadecanoyl-phosphatidic acid phosphatase | Water + 1,2-dianteisoheptadecanoyl-sn-glycerol 3-phosphate (14-methyl-hexadecanoyl, anteiso-C17) -> 1,2-Dianteisoheptadecanoyl-sn-glycerol + hydrogenphosphate | cytosol | 3.1.3.4 | - | -
AIHDUDPMG: anteisoheptadecanoyl-UDP-glucosyltransferase (monoglucosyl) | 1,2-Dianteisoheptadecanoyl-sn-glycerol + UDPglucose <-> proton + Monoglucosyl-1,2 dianteisoheptadecanoylglycerol + UDP | cytosol | - | I894_RS11645 | -
AIHDUPDG: anteisoheptadecanoyl-UDP-glucosyltransferase (diglucosyl) | Monoglucosyl-1,2 dianteisoheptadecanoylglycerol + UDPglucose <-> Diglucosyl-1,2 dianteisoheptadecanoylglycerol + proton + UDP | cytosol | - | I894_RS11645 | -
IAHDGK: anteisoheptadecanoyl-Diacylglycerol kinase | 1,2-Dianteisoheptadecanoyl-sn-glycerol + ATP -> ADP + proton + 1,2-dianteisoheptadecanoyl-sn-glycerol 3-phosphate (14-methyl-hexadecanoyl, anteiso-C17) | cytosol | 2.7.1.107 | I894_RS14800 | -
G3PATI14: isotetradecanoyl-glycerol-3-phosphate O-acyltransferase | Glycerol 3-phosphate + proton + fa1coa,Iso-C14:0 CoA Isotetradecanoyl-CoA -> 1-isotetradecanoyl-sn-glycerol 3-phosphate (12-methyl-tridecanoyl, iso-C14) + Coenzyme A | cytosol | 2.3.1.15 | I894_RS13370 and I894_RS12690 | -
ACOAAGPATI14: isotetradecanoyl-1-acylglycerol-3-phosphate O-acyltransferase | 1-isotetradecanoyl-sn-glycerol 3-phosphate (12-methyl-tridecanoyl, iso-C14) + fa1coa,Iso-C14:0 CoA Isotetradecanoyl-CoA -> Coenzyme A + proton + 1,2-diisotetradecanoyl-sn-glycerol 3-phosphate (12-methyl-tridecanoyl, iso-C14) | cytosol | 2.3.1.51 | I894_RS15515 | -
DASYNI14: isotetradecanoyl-phosphatidate cytidylyltransferase | CTP + proton + 1,2-diisotetradecanoyl-sn-glycerol 3-phosphate (12-methyl-tridecanoyl, iso-C14) -> CDP-1,2-diisotetradecanoylglycerol (12-methyl-tridecanoyl, iso-C14) + Diphosphate | cytosol | 2.7.7.41 | I894_RS12850 | -
PGSAI14: isotetradecanoyl-CDPdiacylglycerolsn-glycerol-3-phosphate 3-phosphatidyltransferase | CDP-1,2-diisotetradecanoylglycerol (12-methyl-tridecanoyl, iso-C14) + Glycerol 3-phosphate -> CMP + proton + Phosphatidylglycerophosphate (12-methyltridecanoyl, iso-C14) | cytosol | 2.7.8.5 | I894_RS12960 | -